One subsystem of Lactobacillus fructivorans strain DSM 20350 (Tjmoutinho/Lactobacillus), a genome-scale metabolic model of Fructilactobacillus fructivorans: 10 reactions and 8 genes.
The model file names no subsystems; reactions are grouped by the subsystem or pathway that their identifiers have in BiGG, VMH, KEGG or MetaCyc, so a group may be only a fragment of its pathway.

1. CDP-3,6-dideoxy-D-glucose 2-epimerase, EC 5.1.3.10
   CDPparatose <=> CDPtyvelose  (cytosol)
   Genes: 1614_._10_._peg_._1309

2. UDP-N-acetylmuramate:NADP+ oxidoreductase, EC 1.1.1.158, 1.3.1.98
   NADP + UDP-MurNAc <=> NADPH + H+ + UDP-N-acetylglucosamine enolpyruvate  (cytosol)
   Genes: 1614_._10_._peg_._759

3. Phosphoenolpyruvate:UDP-N-acetyl-D-glucosamine 1-carboxyvinyl-transferase, EC 2.5.1.7
   UDP-N-acetylglucosamine + Phosphoenolpyruvate <=> Phosphate + UDP-N-acetylglucosamine enolpyruvate  (cytosol)
   Genes: 1614_._10_._peg_._1032 or 1614_._10_._peg_._812

4. Acetyl-CoA:D-glucosamine-1-phosphate N-acetyltransferase, EC 2.3.1.157
   Acetyl-CoA + D-Glucosamine1-phosphate => CoA + H+ + N-Acetyl-D-glucosamine1-phosphate  (cytosol)
   Genes: 1614_._10_._peg_._1024 and 1614_._10_._peg_._1024

5. UTP:N-acetyl-alpha-D-glucosamine-1-phosphate uridylyltransferase, EC 2.7.7.23
   UTP + N-Acetyl-D-glucosamine1-phosphate <=> PPi + UDP-N-acetylglucosamine  (cytosol)
   Genes: 1614_._10_._peg_._1024 and 1614_._10_._peg_._1024

6. UDP-N-acetyl-D-glucosamine 2-epimerase, EC 3.2.1.183, 5.1.3.14
   H2O + UDP-N-acetylglucosamine => UDP + N-Acetyl-D-mannosamine  (cytosol)
   Genes: 1614_._10_._peg_._1309

7. UDP-N-acetyl-D-glucosamine 4-epimerase, EC 5.1.3.2, 5.1.3.7
   UDP-N-acetylglucosamine <=> UDP-N-acetyl-D-galactosamine  (cytosol)
   Genes: 1614_._10_._peg_._214

8. UDP-N-acetyl-D-glucosamine 2-epimerase, EC 5.1.3.14
   UDP-N-acetylglucosamine <=> UDP-N-acetyl-D-mannosamine  (cytosol)
   Genes: 1614_._10_._peg_._1309

9. ATP:D-galacturonate 1-phosphotransferase, EC 2.7.1.44
   ATP + D-Galacturonate <=> ADP + H+ + D-Galacturonate 1-phosphate  (cytosol)
   Genes: 1614_._10_._peg_._199

10. D-Glucosamine 1-phosphate 1,6-phosphomutase, EC 5.4.2.10
   D-Glucosamine1-phosphate <=> D-Glucosamine phosphate  (cytosol)
   Genes: 1614_._10_._peg_._764

Subsystem: Amino sugar and nucleotide sugar metabolism